One subsystem of YL27 (AGStecher/OMM12-Resource), a genome-scale metabolic model of an organism or community that the file does not name: 3 reactions and 1 gene.

1. rxn04674, EC 2.1.1.163
   S-Adenosyl-L-methionine + Demethylphylloquinone -> H+ + S-Adenosyl-homocysteine + Vitamin K1  (cytosol)
   Genes: QQR09961_1

2. S-adenosylmethione:2-demthylmenaquinole methyltransferase (menaquinone 8), EC 2.1.1.163
   S-Adenosyl-L-methionine + 2-Demethylmenaquinol 8 -> H+ + S-Adenosyl-homocysteine + Menaquinol 8  (cytosol)
   Genes: QQR09961_1

3. RXN-9220, EC 2.1.1.163
   S-Adenosyl-L-methionine + 2-[(2E,6E,10E,14E,18E)-3,7,11,15,19,23-hexamethyltetracosa-2,6,10,14,18,22-hexaen-1-yl]naphthalene-1,4-diol -> H+ + S-Adenosyl-homocysteine + Menaquinol6  (cytosol)
   Genes: QQR09961_1

Subsystem: menaquinol-12 biosynthesis